Bifidobacterium longum infantis ATCC 15697 (SysBioengLab/iLR578): Arginine and proline metabolism
Organism: Bifidobacterium longum subsp. infantis
10 reactions and 13 genes.

- N(2)-acetyl-L-ornithine + Carbamoyl phosphate => N-Acetyl-L-citrulline + phosphate in the cytosol. N-acetylornithine carbamoyltransferase (EC 2.1.3.9), encoded by Blon_1877.
- N(2)-acetyl-L-ornithine + 2-Oxoglutarate <=> 2-acetamido-5-oxopentanoate + L-glutamate(1-) in the cytosol. acetylornithine transaminase (EC 2.6.1.11), encoded by Blon_1878.
- ATP + L-glutamate(1-) => ADP + L-Glutamate 5-phosphate in the cytosol. glutamate 5-kinase (EC 2.7.2.11), encoded by Blon_2298.
- L-Glutamate 5-phosphate + H+ + NADPH <=> L-Glutamate 5-semialdehyde + NADP+ + phosphate in the cytosol. Glutamate-5-semialdehyde dehydrogenase, reversible (EC 1.2.1.41), encoded by Blon_1846.
- N(2)-acetyl-L-ornithine + L-glutamate(1-) <=> N-acetyl-L-glutamate(2-) + Ornithine in the cytosol. ornithine transacetylase (EC 2.3.1.35), encoded by Blon_1880 or Blon_1889.
- N-acetyl-L-glutamate(2-) + ATP => N-acetyl-L-gamma-glutamyl phosphate(3-) + ADP in the cytosol. acetylglutamate kinase (EC 2.7.2.8), encoded by Blon_1879.
- 2-Oxoglutarate + Ornithine => L-Glutamate 5-semialdehyde + L-glutamate(1-) in the cytosol. ornithine transaminase (EC 2.6.1.13), no gene assigned.
- 2-Oxoglutarate + erythro-4-hydroxy-L-glutamate(1-) => 4-hydroxy-2-oxoglutarate(2-) + L-glutamate(1-) in the cytosol. L-Erythro-4-Hydroxyglutamate:2-Oxoglutarate Aminotransferase (EC 2.6.1.1), encoded by Blon_1439 or Blon_1992 or Blon_2297 or Blon_0491.
- NADP+ + L-proline <=> 1-Pyrroline-5-carboxylate + 2 H+ + NADPH in the cytosol. L-ProlineNADP+ 5-oxidoreductase (EC 1.5.1.2), encoded by Blon_1690 or Blon_0751.
- NAD+ + L-proline => 1-Pyrroline-5-carboxylate + 2 H+ + NADH in the cytosol. L-ProlineNAD+ 5-Oxidoreductase (EC 1.5.1.2, 1.5.99.8), encoded by Blon_1690 or Blon_0751.

Genes: Blon_1879, Blon_1877, Blon_1878, Blon_1439, Blon_1992, Blon_2297, Blon_0491, Blon_1846, Blon_2298, Blon_1880, Blon_1889, Blon_1690, Blon_0751